A KEGG organism pathway
Organism: Dehalococcoides mccartyi CG4 (Prokaryotes > Bacteria > Chloroflexota > Dehalococcoides)
The steps and any description are KEGG's general ones. This genome's genes are matched to them by orthology.

## Genes
  X793_06765: anthranilate synthase subunit I [K01657; EC 4.1.3.27]
  X793_06770: anthranilate synthase subunit II [K01658; EC 4.1.3.27]
  X793_00800: chemotaxis protein CheY [K07667]
  X793_00820: chemotaxis protein CheY [K07667]
  X793_01235: chemotaxis protein CheY [K07667]
  X793_01260: transcriptional regulator [K07667]
  X793_01265: transcriptional regulator [K07667]
  X793_04435: ABC transporter [K01999]
  X793_04440: ABC transporter [K01999]
  X793_04450: branched-chain amino acid ABC transporter permease [K01997]
  X793_04445: branched-chain amino acid ABC transporter permease [K01998]
  X793_04415: branched-chain amino acid ABC transporter ATP-binding protein [K01995]
  X793_04430: branched-chain amino acid ABC transporter ATP-binding protein [K01996]
  X793_04455: AMP-binding protein [K01897; EC 6.2.1.3]
  X793_04885: long-chain fatty acid--CoA ligase [K01897; EC 6.2.1.3]
  X793_01180: Crp/Fnr family transcription regulator [K10914]
  X793_05380: 5-amino-6-(5-phosphoribosylamino)uracil reductase [K11752; EC 3.5.4.26, 1.1.1.193]
  X793_02535: ABC transporter substrate-binding protein [K15580]
  X793_06155: tagatose-bisphosphate aldolase [K01635; EC 4.1.2.40]
  X793_04705: preprotein translocase subunit SecE [K03073]
  X793_07170: preprotein translocase subunit SecG [K03075]
  secY (X793_02145): preprotein translocase subunit SecY [K03076]
  X793_06340: preprotein translocase subunit YajC [K03210]
  X793_01850: preprotein translocase subunit SecA [K03070; EC 7.4.2.8]
  X793_06180: LuxR family transcriptional regulator [K07692]

Name of this pathway: Quorum sensing - Dehalococcoides mccartyi CG4
KEGG pathway dmy02024
Class: Cellular Processes > Cellular community - prokaryotes
